KM12_Zielinski_2017_core (PhysiCelldFBA/dfba_sbml_models): genome-scale metabolic model of Homo sapiens
File KM12_Zielinski_2017_core.sbml in the GitHub repository PhysiCelldFBA/dfba_sbml_models.

The model has 382 reactions, 360 metabolites and 414 genes. Metabolites by compartment: cytosol 186, mitochondrion 89, extracellular space 34, endoplasmic reticulum 29, peroxisome 21, t 1.
The model file names no subsystems; reactions are grouped by the subsystem or pathway that their identifiers have in BiGG, VMH, KEGG or MetaCyc, so a group may be only a fragment of its pathway.

Subsystems (reactions, genes):
- Transport, extracellular: 38, 52
- Exchange and demand reactions: 35, 0
- Transport, Mitochondrial: 27, 22
- Valine, leucine, and isoleucine metabolism: 21, 22
- Reactions with no subsystem: 21, 15
- Nucleotide Salvage Pathway: 17, 14
- Cholesterol metabolism: 15, 14
- Purine and Pyrimidine Biosynthesis: 14, 12
- Tryptophan metabolism: 12, 13
- Transport, Peroxisomal: 12, 0
- Glycerophospholipid metabolism: 12, 15
- Glycolysis / Gluconeogenesis: 12, 41
- Transport, Endoplasmic Reticular: 11, 0
- Citric Acid Cycle: 10, 18
- Urea cycle/amino group metabolism: 8, 6
- Pentose phosphate pathway: 8, 9
- Transport: 7, 16
- Lysine metabolism: 6, 7
- Steroid biosynthesis: 6, 7
- Sphingolipid metabolism: 5, 5
- Alanine and Aspartate Metabolism: 5, 6
- R Group Synthesis: 5, 0
- Folate Metabolism: 5, 6
- Oxidative Phosphorylation: 5, 56
- Tyrosine metabolism: 4, 4
- Triacylglycerol Synthesis: 4, 11
- Arginine and proline metabolism: 4, 4
- Glutamate metabolism: 4, 6
- Fatty acid elongation: 4, 2
- Glycine, serine and threonine metabolism: 4, 5
- Glycine and Serine Metabolism: 4, 5
- Starch and sucrose metabolism: 3, 5
- Tetrahydrobiopterin: 2, 2
- Fatty acid oxidation: 2, 3
- Anaplerotic Reactions: 2, 2
- Pyruvate metabolism: 2, 3
- Nucleotides: 2, 2
- Transport, mitochondria: 2, 0
- Exchange/demand reaction: 1, 0
- Propanoate metabolism: 1, 1
- Membrane Lipid Metabolism: 1, 2
- IMP Biosynthesis: 1, 1
- Fatty Acid Metabolism: 1, 1
- Cofactor and Prosthetic Group Biosynthesis: 1, 1
- Pyrimidine Biosynthesis: 1, 1
- Fatty acid synthesis: 1, 4
- Fatty acid activation: 1, 1
- Methane metabolism: 1, 1
- Proline Metabolism: 1, 0
- Galactose metabolism: 1, 1
- Nitrogen metabolism: 1, 9
- Cell Envelope Biosynthesis: 1, 2
- Inositol phosphate metabolism: 1, 1
- Alternate Carbon Metabolism: 1, 2
- Tyr, Phe, Trp Biosynthesis: 1, 1
- Transport, Glycosomal: 1, 0
- Purine synthesis: 1, 1
- Histidine metabolism: 1, 3
- Tyrosine, Tryptophan, and Phenylalanine Metabolism: 1, 1
- Biomass and maintenance functions: 1, 0

Biomass reaction biomass_reaction: 0.587929 L-Alanine [cytosol] + 0.38028 L-Arginine [cytosol] + 0.323313 L-Asparagine [cytosol] + 0.261396 L-Aspartate [cytosol] + 35 ATP [cytosol] + 0.000624253 cardiolipin (homo sapiens) [cytosol] + 0.0334353 CTP [cytosol] + 0.00103217 diacylglycerol (homo sapiens) [cytosol] + 0.0145575 dATP [cytosol] + 0.00976962 dCTP [cytosol] + 0.0097481 dGTP [cytosol] + 0.0145463 dTTP [cytosol] + 0.319051 L-Glutamine [cytosol] + 0.387401 L-Glutamate [cytosol] + 0.504294 Glycine [cytosol] + 0.0344792 glycogen, structure 2 (glycogenin-1,6-{7[1,4-Glc], 4[1,4-Glc]}) [cytosol] + 0.055967 GTP [cytosol] + 35 H2O [cytosol] + 0.00829323 Hexadecanoate (n-C16:0) [cytosol] + 0.00331542 Hexadecenoate (n-C16:1) [cytosol] + 0.319813 L-Isoleucine [cytosol] + 0.548692 L-Leucine [cytosol] + 0.00247033 lysophosphatidylcholine (homo sapiens) [cytosol] + 0.552717 L-Lysine [cytosol] + 0.00145589 monoacylglycerol 2 (homo sapiens) [cytosol] + 0.00496087 octadecanoate (n-C18:0) [cytosol] + 0.0280855 octadecenoate (n-C18:1) [cytosol] + 0.0106446 phosphatidic acid (homo sapiens) [cytosol] + 0.0050159 phosphatidylinositol (homo sapiens) [cytosol] + 0.0228784 Phosphatidylcholine (homo sapiens) [cytosol] + 0.0182112 phosphatidylethanolamine (homo sapiens) [cytosol] + 0.170743 L-Phenylalanine [cytosol] + 0.00680845 phosphatidylserine (homo sapiens) [cytosol] + 0.385852 L-Serine [cytosol] + 0.0102153 sphingomyelin (homo sapiens) [cytosol] + 0.378004 L-Threonine [cytosol] + 0.0398475 L-Tryptophan [cytosol] + 0.150141 L-Tyrosine [cytosol] + 0.063323 UTP [cytosol] + 0.385554 L-Valine [cytosol] + 0.23785 L-Proline [mitochondrion] + 0.0291851 Cholesterol [endoplasmic reticulum] + 0.0249167 cholesterol ester [endoplasmic reticulum] => 35 ADP [cytosol] + 35 H+ [cytosol] + 35 Phosphate [cytosol]